Carbohydrates and related molecules in Streptococcus gordonii str Challis substr CH1
Subsystem of EMBL GEMs Streptococcus gordonii str Challis substr CH1, a genome-scale metabolic model of Streptococcus gordonii str Challis substr CH1. It holds 7 reactions and 3 genes.
The model file names no subsystems; reactions are grouped by the subsystem or pathway that their identifiers have in BiGG, VMH, KEGG or MetaCyc, so a group may be only a fragment of its pathway.

- L-Arabinose + H+ + NADPH <=> NADP+ + L Arabinitol in the cytosol. Arabinose reductase (EC 1.1.1.2, 1.1.1.21), encoded by WP_012000051.1.
- H2O + Cellobiose => 2 D-Glucose in the extracellular space. Beta glucosidase  cellobiose (EC 3.2.1.21, 3.2.1.74), encoded by WP_011999815.1.
- H2O + Alpha Methyl D glucoside => D-Glucose + Methanol in the extracellular space. Beta glucosidase  methyl alpha D glucoside (EC 3.2.1.21), encoded by WP_011999815.1.
- H2O + Beta Methylglucoside => D-Glucose + Methanol in the extracellular space. Beta glucosidase (EC 3.2.1.21), encoded by WP_011999815.1.
- H2O + Formamide => Formate + Ammonium in the cytosol. FORAMD (EC 3.5.1.49), no gene assigned.
- 2 Glyoxylate + H+ => CO2 + 2 Hydroxy 3 oxopropanoate in the cytosol. Glyoxalate carboligase (EC 4.1.1.47), encoded by WP_000191810.1.
- (R)-Glycerate + NAD+ <=> H+ + NADH + 2 Hydroxy 3 oxopropanoate in the cytosol. 2 hydroxy 3 oxopropionate reductase  NAD (EC 1.1.1, 1.1.1.60), no gene assigned.